Biosynthesis of unsaturated fatty acids in Aeromonas veronii (strain B565)
Subsystem of Path2Models BMID000000140657, a genome-scale metabolic model of Aeromonas veronii (strain B565). It holds 12 reactions and 16 genes.
The model assigns no subsystems; reactions are grouped by the KEGG pathway of their KEGG reaction, so a group may be only a fragment of its pathway. Arrows are two-way because the pipeline did not curate directions.

- H2O + (2E)-Octadecenoyl-[acp] <-> 3-Hydroxyoctadecanoyl-[acp] in the intracellular. R07764 (EC 4.2.1.134), encoded by B565_3044.
- H(+) + 3-Oxostearoyl-[acp] + NADPH <-> 3-Hydroxyoctadecanoyl-[acp] + NADP(+) in the intracellular. R07763 (EC 1.1.1.100), encoded by B565_1998 or B565_2179.
- H(+) + 3-oxooctadecanoyl-CoA(4-) + NADPH <-> 3-hydroxyoctadecanoyl-CoA(4-) + NADP(+) in the intracellular. R07759 (EC 1.1.1.-, 1.1.1.211, 1.1.1.330), encoded by B565_1998 or B565_2179.
- H2O + trans-2-octadecenoyl-CoA(4-) <-> 3-hydroxyoctadecanoyl-CoA(4-) in the intracellular. R07760 (EC 4.2.1.-, 4.2.1.134, 4.2.1.17, 4.2.1.74), no gene assigned.
- CO(2) + 3-Oxostearoyl-[acp] + holo-[acyl-carrier protein] <-> carboxyacetyl-[acyl-carrier protein] + palmitoyl-[acyl-carrier protein] in the intracellular. R07762 (EC 2.3.1.179, 2.3.1.199, 2.3.1.41), encoded by B565_1996 or B565_1741.
- H2O + (2E,6Z,9Z,12Z,15Z,18Z)-Tetracosahexa-2,6,9,12,15,18-enoyl-CoA <-> (6Z,9Z,12Z,15Z,18Z)-3-Hydroxytetracosapenta-6,9,12,15,18-enoyl-CoA in the intracellular. R07951 (EC 4.2.1.-), encoded by B565_2037 or B565_3934.
- H2O + palmitoyl-CoA <-> H(+) + palmitate + CoA in the intracellular. Palmitoyl-CoA hydrolase (EC 3.1.2.2, 3.1.2.22), encoded by B565_2685 or B565_2816 or B565_0859 or B565_1887 or B565_3426 or MetaCyc_GHKF_629_MONOMER or MetaCyc_GHKF_2770_MONOMER.
- H2O + stearoyl-CoA(4-) <-> H(+) + CoA + stearate in the intracellular. Stearoyl-CoA hydrolase (EC 3.1.2.2, 3.1.2.20), encoded by B565_2816 or B565_0859.
- Oleoyl-[acyl-carrier protein] + 2 H2O + an oxidized electron acceptor <-> Octadecanoyl-[acyl-carrier protein] + AH2 + dioxygen in the intracellular. Acyl-[acyl-carrier-protein],hydrogen-donor:oxygen oxidoreductase (EC 1.14.19.2), encoded by B565_3713.
- 2 H(+) + 2 ferrocytochrome b5 + stearoyl-CoA(4-) + dioxygen <-> 2 ferricytochrome b5 + 2 H2O + oleoyl-CoA(4-) in the intracellular. steroyl-CoA,hydrogen-donor:oxygen oxidoreductase (EC 1.14.19.1), encoded by B565_3713 or MetaCyc_GHKF_3828_MONOMER.
- H2O + oleoyl-CoA(4-) <-> H(+) + CoA + oleate in the intracellular. Oleoyl-CoA hydrolase (EC 3.1.2.-, 3.1.2.2, 3.1.2.20), encoded by B565_2816 or B565_0859.
- H2O + (2E,6Z,9Z,12Z,15Z,18Z,21Z)-Tetracosahepta-2,6,9,12,15,18,21-enoyl- CoA <-> (6Z,9Z,12Z,15Z,18Z,21Z)-3-Hydroxytetracosahexa-6,9,12,15,18,21- enoyl-CoA in the intracellular. R07935 (EC 4.2.1.-, 4.2.1.74), encoded by B565_2037 or B565_3934.

Genes: B565_3044, B565_1996, B565_1741, B565_1998, B565_2179, B565_2037, B565_3934, B565_2685, B565_2816, B565_0859, B565_1887, B565_3426, MetaCyc_GHKF_629_MONOMER, MetaCyc_GHKF_2770_MONOMER, B565_3713, MetaCyc_GHKF_3828_MONOMER